Generated by homology with MetaCyc database (JunGeng/Microbiota-D3): 5-aminoimidazole ribonucleotide biosynthesis I
Organism: Streptococcus vestibularis ATCC 49124
4 reactions and 4 genes.

reaction | equation | compartment | EC | gene rule | PMID
GLYRIBONUCSYN-RXN: phosphoribosylaminemdashglycine ligase;phosphoribosylglycinamidine synthetase;phosphoribosylglycinamide ligase | 5-phospho-beta-D-ribosylamine + ATP + glycine => N1-(5-phospho-beta-D-ribosyl)glycinamide + ADP + H+ + phosphate | system | 6.3.4.13 | WP_003098266.1 | -
GART-RXN: phosphoribosylglycinamide formyltransferase | N1-(5-phospho-beta-D-ribosyl)glycinamide + FORMYL-THF-GLU-N <=> N2-formyl-N1-(5-phospho-beta-D-ribosyl)glycinamide + H+ + H4PteGlun | system | 2.1.2.2 | WP_003098257.1 | -
AIRS-RXN: phosphoribosylformylglycinamidine cyclo-ligase;phosphoribosylformylglycinamide cyclo-ligase;phosphoribosylaminoimidazole synthetase | 2-(formamido)-N1-(5-phospho-beta-D-ribosyl)acetamidine + ATP => 5-amino-1-(5-phospho-beta-D-ribosyl)imidazole + ADP + H+ + phosphate | system | 6.3.3.1 | WP_037621852.1 | -
PRPPAMIDOTRANS-RXN: amidophosphoribosyltransferase;phosphoribosylpyrophosphate amidotransferase | 5-phospho-beta-D-ribosylamine + L-glutamate + diphosphate <=> L-glutamine + 5-phospho-alpha-D-ribose 1-diphosphate + H2O | system | 2.4.2.14 | WP_003098250.1 | -